One subsystem of KBase model GCF_000737575.1, a genome-scale metabolic model of Synechococcus sp. KORDI-49: 9 reactions and 7 genes.
The model file names no subsystems; reactions are grouped by the subsystem or pathway that their identifiers have in BiGG, VMH, KEGG or MetaCyc, so a group may be only a fragment of its pathway.

1. acetyl-CoA:3-methyl-2-oxobutanoate C-acetyltransferase (thioester-hydrolysing, carboxymethyl-forming), EC 2.3.3.13, 4.1.3.12
   H2O + Acetyl-CoA + 3-Methyl-2-oxobutanoate => CoA + H+ + 2-Isopropylmalate  (cytosol)
   Genes: KR49_RS04370

2. 2-Isopropylmalate hydro-lyase, EC 4.2.1.33
   2-Isopropylmalate <=> H2O + 2-Isopropylmaleate  (cytosol)
   Genes: KR49_RS09465 or KR49_RS09460 or (KR49_RS09465 and KR49_RS09460)

3. 3-Isopropylmalate hydro-lyase, EC 4.2.1.33
   3-Isopropylmalate <=> H2O + 2-Isopropylmaleate  (cytosol)
   Genes: KR49_RS09465 or KR49_RS09460 or (KR49_RS09465 and KR49_RS09460)

4. (S)-2-Aceto-2-hydroxybutanoate:NADP+ oxidoreductase (isomerizing), EC 1.1.1.86, 5.4.99.3
   2-Aceto-2-hydroxybutanoate <=> (R)-3-Hydroxy-3-methyl-2-oxopentanoate  (cytosol)
   Genes: KR49_RS12510

5. (R)-2,3-Dihydroxy-3-methylpentanoate:NADP+ oxidoreductase (isomerizing), EC 1.1.1.86
   NADP + 2,3-Dihydroxy-3-methylvalerate <=> NADPH + H+ + (R)-3-Hydroxy-3-methyl-2-oxopentanoate  (cytosol)
   Genes: KR49_RS12510

6. 3-Isopropylmalate:NAD+ oxidoreductase, EC 1.1.1.85
   NAD + 3-Isopropylmalate <=> NADH + H+ + 2-isopropyl-3-oxosuccinate  (cytosol)
   Genes: KR49_RS04005

7. L-Isoleucine:NAD+ oxidoreductase(deaminating), EC 1.4.1.9
   H2O + NAD + L-Isoleucine <=> NADH + NH3 + H+ + 3MOP  (cytosol)
   Genes: KR49_RS09300

8. (R)-2,3-Dihydroxy-3-methylpentanoate hydro-lyase, EC 4.2.1.9
   2,3-Dihydroxy-3-methylvalerate => H2O + 3MOP  (cytosol)
   Genes: KR49_RS02355

9. (R)-2,3-Dihydroxy-3-methylbutanoate:NADP+ oxidoreductase (isomerizing), EC 1.1.1.86
   NADP + 2,3-Dihydroxy-isovalerate <=> NADPH + H+ + 2-Oxo-3-hydroxyisovalerate  (cytosol)
   Genes: KR49_RS12510

Genes: KR49_RS04370, KR49_RS12510, KR49_RS09465, KR49_RS09460, KR49_RS04005, KR49_RS09300, KR49_RS02355

Subsystem: Valine, leucine and isoleucine biosynthesis